LIHC (SysBioChalmers/EnzymeConstrained_humanModels): Transport reactions (part 9 of 14)
Organism: Homo sapiens
2536 reactions and 575 genes.

1356. HMR 0183
   undecylic acid [extracellular] <-> undecylic acid [cytosol]
   Genes: SLC27A6 or FABP3 or SLC27A1 or CD36 or SLC27A3 or FABP2 or FABP1 or FABP7 or FABP5 or SLC27A4 or FABP6 or FABP4 or FABP12 or FABP9 or ENSG00000263163

1357. HMR_0470
   ATP [cytosol] + bile-PC pool [cytosol] + H2O [cytosol] -> ADP [cytosol] + bile-PC pool [extracellular] + Pi [cytosol]
   Genes: ABCB4
   Evidence: PMID 12663868, 16622704, 17404808

1358. HMR_0476
   ATP [cytosol] + H2O [cytosol] + PC-LD pool [cytosol] -> ADP [cytosol] + PC-LD pool [extracellular] + Pi [cytosol]
   Genes: ABCB4 or ABCA1
   Evidence: PMID 16858612

1359. HMR 0770
   glucosylceramide pool [cytosol] <-> glucosylceramide pool [extracellular]
   Genes: GLTP

1360. HMR_3858
   D-lactate [extracellular] + H+ [extracellular] -> D-lactate [cytosol] + H+ [cytosol]
   Genes: SLC16A8 or SLC16A6 or SLC16A7 or SLC16A3 or SLC16A1 or SLC16A4 or SLC16A5 or ENSG00000281917

1361. HMR_8513
   D-lactate [cytosol] + H+ [cytosol] <-> D-lactate [mitochondria] + H+ [mitochondria]
   Genes: SLC16A1 or ENSG00000281917

1362. HMR_3959
   O2- [cytosol] <-> O2- [extracellular]

1363. HMR_4691
   4-aminobutyrate [extracellular] + 2 Na+ [extracellular] -> 4-aminobutyrate [cytosol] + 2 Na+ [cytosol]
   Genes: SLC6A13 or SLC6A12 or SLC6A11 or SLC6A1

1364. HMR_4721
   Na+ [extracellular] + pantothenate [extracellular] -> Na+ [cytosol] + pantothenate [cytosol]
   Genes: SLC5A6
   Evidence: PMID 10334869, 12603856, 17024033, 9516450

1365. HMR_4847
   adenine [cytosol] <-> adenine [extracellular]
   Genes: SLC29A2
   Evidence: PMID 12838422, 168203, 3728675, 8438778, 12006583, 14747464, 16595656, 17187757, 17279066, 6778226, 7479738, 7419607, 1260500

1366. HMR_4848
   hypoxanthine [cytosol] <-> hypoxanthine [extracellular]
   Genes: SLC29A2
   Evidence: PMID 12838422, 168203, 3728675, 8438778, 12006583, 14747464, 16595656, 17187757, 17279066, 6778226, 7479738, 7419607, 1260500

1367. HMR_4873
   NH3 [cytosol] <-> NH3 [extracellular]
   Genes: RHAG
   Evidence: PMID 3888072

1368. HMR_4882
   uracil [cytosol] <-> uracil [extracellular]
   Genes: SLC29A2
   Evidence: PMID 12838422, 168203, 3728675, 8438778, 12006583, 14747464, 16595656, 17187757, 17279066, 6778226, 7479738, 7419607, 1260500

1369. HMR_4885
   H2O [cytosol] <-> H2O [extracellular]
   Genes: AQP6 or SLC5A1 or AQP8 or AQP10 or AQP5 or AQP7 or AQP3 or AQP2 or AQP4 or AQP1 or AQP7B
   Evidence: PMID 3888072, 4684694

1370. HMR_4896
   O2 [cytosol] <-> O2 [extracellular]

1371. HMR_4910
   3 Na+ [extracellular] + Pi [extracellular] -> 3 Na+ [cytosol] + Pi [cytosol]
   Genes: SLC17A2 or SLC17A3 or SLC17A1 or SLC34A1 or SLC17A4 or SLC34A2
   Evidence: PMID 12750889, 12759754, 12806205, 12811560

1372. HMR_4911
   3 Na+ [extracellular] + 2 Pi [extracellular] -> 3 Na+ [cytosol] + 2 Pi [cytosol]
   Genes: SLC20A1 or SLC20A2

1373. HMR_4912
   2 Na+ [extracellular] + Pi [extracellular] -> 2 Na+ [cytosol] + Pi [cytosol]
   Genes: SLC20A1 or SLC20A2 or SLC34A3

1374. HMR_4919
   CO2 [cytosol] <-> CO2 [extracellular]
   Evidence: PMID 3888072, 911815

1375. HMR_4938
   3 Na+ [extracellular] + succinate [extracellular] -> 3 Na+ [cytosol] + succinate [cytosol]
   Genes: SLC13A3
   Evidence: PMID 12739168, 12915942

1376. HMR_4947
   UTP [cytosol] <-> UTP [extracellular]
   Evidence: PMID 179827, 9305892

1377. HMR_4949
   urea [cytosol] <-> urea [extracellular]
   Genes: AQP9 or SLC14A2 or SLC14A1 or ENSG00000285096
   Evidence: PMID 10505683, 10747366, 11546670, 12571750, 12856182, 8514890, 9124577

1378. HMR_4954
   choline [cytosol] <-> choline [extracellular]
   Genes: SLC44A1 or SLC22A2 or SLC44A2 or SLC44A5 or SLC44A3 or SLC22A1 or SLC22A5 or SLC44A4 or ENSG00000206378 or ENSG00000228263 or ENSG00000229077 or ENSG00000231479 or ENSG00000232180 or ENSG00000235336
   Evidence: PMID 16636297, 18632827, 8707261

1379. HMR_4980
   thymine [cytosol] <-> thymine [extracellular]
   Genes: SLC29A2
   Evidence: PMID 12838422, 168203, 3728675, 8438778, 12006583, 14747464, 16595656, 17187757, 17279066, 6778226, 7479738, 7419607, 1260500

1380. HMR_4985
   guanine [cytosol] <-> guanine [extracellular]
   Genes: SLC29A2
   Evidence: PMID 12838422, 168203, 3728675, 8438778, 12006583, 14747464, 16595656, 17187757, 17279066, 6778226, 7479738, 7419607, 1260500

1381. HMR_4994
   spermidine [cytosol] <-> spermidine [extracellular]
   Genes: SLC22A1
   Evidence: PMID 1526979

1382. HMR_4996
   glucosamine [extracellular] -> glucosamine [cytosol]
   Genes: SLC2A1 or SLC2A2 or SLC2A4
   Evidence: PMID 12750891

1383. HMR_5000
   ethanol [cytosol] <-> ethanol [extracellular]

1384. HMR_5005
   bilirubin [extracellular] + Na+ [extracellular] -> bilirubin [cytosol] + Na+ [cytosol]
   Genes: CP
   Evidence: PMID 11023036, 1554704, 18021224, 4553030, 8725559

1385. HMR_5010
   pyridoxamine [cytosol] <-> pyridoxamine [extracellular]
   Evidence: PMID 14977409

1386. HMR_5013
   spermine [cytosol] <-> spermine [extracellular]
   Genes: SLC22A1
   Evidence: PMID 1526979

1387. HMR_5021
   ascorbate [extracellular] + Na+ [extracellular] -> ascorbate [cytosol] + Na+ [cytosol]
   Genes: SLC23A2 or SLC23A1
   Evidence: PMID 14977409

1388. HMR_5200
   antichymotrypsin [cytosol] <-> antichymotrypsin [extracellular]

1389. HMR_5199
   antichymotrypsin [extracellular] -> antichymotrypsin [lysosome]

1390. HMR_5206
   apoA1 [cytosol] <-> apoA1 [extracellular]
   Evidence: PMID 15976321, 16680030

1391. HMR_5204
   apoA1 [extracellular] -> apoA1 [lysosome]
   Evidence: PMID 12006608

1392. HMR_5237
   LDL remnant [extracellular] -> LDL remnant [lysosome]

1393. HMR_5246
   chylomicron remnant [extracellular] -> chylomicron remnant [lysosome]
   Genes: LDLR

1394. HMR_5295, EC 3.6.3.9
   ATP [cytosol] + H2O [cytosol] + K+ [extracellular] + Na+ [cytosol] -> ADP [cytosol] + K+ [cytosol] + Na+ [extracellular] + Pi [cytosol]
   Genes: (ATP1B4 and FXYD2 and ATP1A1) or (ATP1A2 and ATP1B4 and FXYD2) or (ATP1A2 and FXYD2 and ATP1B1) or (ATP1A2 and ATP1B2 and FXYD2) or (ATP1A2 and ATP1B3 and FXYD2) or (ATP1B4 and ATP1A3 and FXYD2) or (ATP1A3 and FXYD2 and ATP1B1) or (ATP1A3 and ATP1B2 and FXYD2) or (ATP1B3 and ATP1A3 and FXYD2) or (ATP1B4 and ATP1A4 and FXYD2) or (ATP1A4 and FXYD2 and ATP1B1) or (ATP1B2 and ATP1A4 and FXYD2) or (ATP1B3 and ATP1A4 and FXYD2) or (FXYD2 and ATP1B1 and ATP1A1) or (ATP1B2 and FXYD2 and ATP1A1) or (ATP1B3 and FXYD2 and ATP1A1)
   Evidence: PMID 2835623, 6258180

1395. HMR_5303
   ATP [cytosol] <-> ATP [extracellular]
   Evidence: PMID 10913128, 11147574, 11557556, 12269403, 14613890, 15210701, 15958381, 17124168, 179827, 18697206, 3031070, 3244197, 9305892

1396. HMR_5328
   aspartate [extracellular] + Na+ [extracellular] -> aspartate [cytosol] + Na+ [cytosol]
   Genes: SLC1A3 or SLC1A6 or SLC1A1 or SLC1A2 or SLC25A20
   Evidence: PMID 10823827

1397. HMR_5413
   H+ [extracellular] + Pi [extracellular] -> H+ [cytosol] + Pi [cytosol]
   Genes: SLC20A1 or SLC20A2

1398. HMR_5429
   ATP [cytosol] + H2O [cytosol] + 2 K+ [extracellular] + 3 Na+ [cytosol] -> ADP [cytosol] + 2 K+ [cytosol] + 3 Na+ [extracellular] + Pi [cytosol]
   Genes: (ATP1B4 and FXYD2 and ATP1A1) or (ATP1A2 and ATP1B4 and FXYD2) or (ATP1A2 and FXYD2 and ATP1B1) or (ATP1A2 and ATP1B2 and FXYD2) or (ATP1A2 and ATP1B3 and FXYD2) or (ATP1B4 and ATP1A3 and FXYD2) or (ATP1A3 and FXYD2 and ATP1B1) or (ATP1A3 and ATP1B2 and FXYD2) or (ATP1B3 and ATP1A3 and FXYD2) or (ATP1B4 and ATP1A4 and FXYD2) or (ATP1A4 and FXYD2 and ATP1B1) or (ATP1B2 and ATP1A4 and FXYD2) or (ATP1B3 and ATP1A4 and FXYD2) or (FXYD2 and ATP1B1 and ATP1A1) or (ATP1B2 and FXYD2 and ATP1A1) or (ATP1B3 and FXYD2 and ATP1A1)

1399. HMR_5430
   H+ [cytosol] + Na+ [extracellular] -> H+ [extracellular] + Na+ [cytosol]
   Genes: SLC9A3 or SLC9A1 or SLC9A2 or SLC9A5 or SLC9A4 or SLC9A9 or ENSG00000281861

1400. HMR_5433
   K+ [cytosol] -> K+ [extracellular]
   Genes: (ABCC8 and KCNJ8) or (ABCC9 and KCNJ8) or (ABCC8 and KCNJ11) or (ABCC9 and KCNJ11)

1401. HMR_5435
   2 Na+ [extracellular] + taurolithocholate [extracellular] -> 2 Na+ [cytosol] + taurolithocholate [cytosol]
   Genes: SLC10A1 or SLC10A2
   Evidence: PMID 11076396, 11819755, 17404808, 6384004

1402. HMR_5436
   glycolithocholate [extracellular] + 2 Na+ [extracellular] -> glycolithocholate [cytosol] + 2 Na+ [cytosol]
   Genes: SLC10A1 or SLC10A2
   Evidence: PMID 11076396, 11819755, 17404808, 6384004

1403. HMR_5437
   2 Na+ [extracellular] + tauroursodeoxycholate [extracellular] -> 2 Na+ [cytosol] + tauroursodeoxycholate [cytosol]
   Genes: SLC10A1 or SLC10A2
   Evidence: PMID 11076396, 11819755, 17404808, 6384004

1404. HMR_5438
   glycoursodeoxycholate [extracellular] + 2 Na+ [extracellular] -> glycoursodeoxycholate [cytosol] + 2 Na+ [cytosol]
   Genes: SLC10A1 or SLC10A2
   Evidence: PMID 11076396, 11819755, 17404808, 6384004

1405. HMR_5447
   aspartate [extracellular] + H+ [extracellular] + K+ [cytosol] + 3 Na+ [extracellular] -> aspartate [cytosol] + H+ [cytosol] + K+ [extracellular] + 3 Na+ [cytosol]
   Genes: SLC1A3 or SLC1A6 or SLC1A1 or SLC1A2 or SLC1A7
   Evidence: PMID 14530974

1406. HMR_5451
   2 Na+ [extracellular] + taurine [extracellular] -> 2 Na+ [cytosol] + taurine [cytosol]
   Genes: SLC6A6

1407. HMR_5994
   citrate [extracellular] + Na+ [extracellular] -> citrate [cytosol] + Na+ [cytosol]
   Genes: SLC13A2 or SLC13A5

1408. HMR_5996
   citrate [extracellular] + 3 Na+ [extracellular] -> citrate [cytosol] + 3 Na+ [cytosol]
   Genes: SLC7A6 or SLC13A3
   Evidence: PMID 12739168, 12915942

1409. HMR_5997
   citrate [extracellular] + 4 Na+ [extracellular] -> citrate [cytosol] + 4 Na+ [cytosol]
   Genes: SLC13A5
   Evidence: PMID 12915942

1410. HMR_6057
   Na+ [extracellular] + Pi [extracellular] -> Na+ [cytosol] + Pi [cytosol]
   Genes: SLC17A1
   Evidence: PMID 12811560

1411. HMR_6059
   H+ [extracellular] + thiamin [extracellular] -> H+ [cytosol] + thiamin [cytosol]
   Genes: SLC19A2 or SLC19A3
   Evidence: PMID 14770311

1412. Thiamine Transport in via Proton Antiport
   H+ [cytosol] + thiamin [extracellular] <-> H+ [extracellular] + thiamin [cytosol]
   Genes: SLC19A2 or SLC19A3

1413. HMR_6247
   prostaglandin F2alpha [extracellular] -> prostaglandin F2alpha [cytosol]
   Genes: SLC22A2 or SLC22A3 or SLCO2A1 or SLC22A1
   Evidence: PMID 12883891, 12856180, 11023036, 1554704, 18021224, 4553030, 793184, 8725559, 8781017, 12739169

1414. HMR_6266
   prostaglandin D2 [extracellular] -> prostaglandin D2 [cytosol]
   Genes: SLCO2A1
   Evidence: PMID 12883891, 12856180, 11023036, 1554704, 18021224, 4553030, 793184, 8725559, 8781017, 12739169

1415. HMR_6275
   ascorbate [extracellular] + 2 Na+ [extracellular] -> ascorbate [cytosol] + 2 Na+ [cytosol]
   Genes: SLC23A2 or SLC23A1
   Evidence: PMID 12845532

1416. HMR_6366
   deoxyguanosine [cytosol] <-> deoxyguanosine [extracellular]
   Genes: SLC29A1 or SLC29A2
   Evidence: PMID 12838422, 12006583, 14747464, 16595656, 17187757, 17279066, 7479738

1417. HMR_6369
   deoxyinosine [cytosol] -> deoxyinosine [extracellular]
   Genes: SLC29A1 or SLC29A2
   Evidence: PMID 12838422, 12006583, 14747464, 16595656, 17187757, 17279066, 7479738

1418. HMR_6406
   ATP [cytosol] + H2O [cytosol] + lipoic acid [extracellular] + 2 Na+ [extracellular] -> ADP [cytosol] + lipoic acid [cytosol] + 2 Na+ [cytosol] + Pi [cytosol]
   Genes: SLC5A6
   Evidence: PMID 16415531

1419. HMR_6424
   alpha-tocotrienol [cytosol] <-> alpha-tocotrienol [extracellular]

1420. HMR_6439
   gamma-tocotrienol [extracellular] -> gamma-tocotrienol [cytosol]

1421. HMR_6440
   gamma-tocotrienol [cytosol] <-> gamma-tocotrienol [endoplasmic reticulum]

1422. HMR_6462
   gamma-tocopherol [cytosol] <-> gamma-tocopherol [extracellular]

1423. HMR_6474
   alpha-tocopherol [cytosol] <-> alpha-tocopherol [extracellular]
   Genes: NPC1L1 and SCARB1

1424. HMR_6512
   FAD [cytosol] <-> FAD [extracellular]
   Genes: MTREX or PHPT1 or MTMR1 or PLPP1 or TRNT1 or MTMR2 or SGPP1 or MTMR6 or PLPP2 or PLPP3 or SGPP2 or ENSG00000285281
   Evidence: PMID 14977409, 17466261

1425. HMR_6516
   hydrogen-cyanide [cytosol] <-> hydrogen-cyanide [extracellular]

1426. HMR_6628
   retinol [extracellular] -> retinol [cytosol]
   Genes: (RBP1 and STRA6 and RBP4) or (RBP2 and STRA6 and RBP4)

1427. HMR 6629
   retinol [cytosol] <-> retinol [endoplasmic reticulum]

1428. HMR_7109
   benzo[a]pyrene [extracellular] -> benzo[a]pyrene [cytosol]

1429. HMR_7111
   naphthalene [extracellular] -> naphthalene [cytosol]

1430. HMR_7113
   aflatoxin B1 [extracellular] -> aflatoxin B1 [cytosol]

1431. HMR_7115
   trichloroethene [extracellular] -> trichloroethene [cytosol]

1432. HMR_7117
   bromobenzene [extracellular] -> bromobenzene [cytosol]

1433. HMR_7119
   7,12-dimethylbenz[a]anthracene [extracellular] -> 7,12-dimethylbenz[a]anthracene [cytosol]

1434. HMR_7121
   4-(n-nitrosomethylamino)-1-(3-pyridyl)-1-butanone [extracellular] -> 4-(n-nitrosomethylamino)-1-(3-pyridyl)-1-butanone [cytosol]

1435. HMR_7123
   1-nitronaphthalene [extracellular] -> 1-nitronaphthalene [cytosol]

1436. HMR_7125
   1,1-dichloroethylene [extracellular] -> 1,1-dichloroethylene [cytosol]

1437. HMR_7127
   1,2-dibromoethane [extracellular] -> 1,2-dibromoethane [cytosol]

1438. HMR_7499
   chondroitin sulfate A (GalNAc4S-GlcA) proteoglycan [Golgi apparatus] -> chondroitin sulfate A (GalNAc4S-GlcA) proteoglycan [extracellular]
   Genes: SLC29A2

1439. HMR_7500
   chondroitin sulfate A (GalNAc4S-GlcA) proteoglycan [extracellular] -> chondroitin sulfate A (GalNAc4S-GlcA) proteoglycan [lysosome]

1440. HMR_7639
   D-aspartate [extracellular] + H+ [extracellular] + K+ [cytosol] + 3 Na+ [extracellular] -> D-aspartate [cytosol] + H+ [cytosol] + K+ [extracellular] + 3 Na+ [cytosol]
   Genes: SLC1A3 or SLC1A6 or SLC1A1 or SLC1A2 or SLC1A7

1441. HMR_7640
   D-aspartate [cytosol] <-> D-aspartate [peroxisome]

1442. HMR_7666
   biotin [extracellular] + H+ [extracellular] -> biotin [cytosol] + H+ [cytosol]
   Genes: SLC16A1 or ENSG00000281917

1443. HMR_7667
   ATP [cytosol] + biotin [extracellular] + H2O [cytosol] + 2 Na+ [extracellular] -> ADP [cytosol] + biotin [cytosol] + 2 Na+ [cytosol] + Pi [cytosol]
   Genes: SLC5A6

1444. HMR_7680
   cys-gly [extracellular] + 2 H+ [extracellular] -> cys-gly [cytosol] + 2 H+ [cytosol]
   Genes: SLC15A1 or SLC15A2

1445. HMR_7690
   PNP [cytosol] <-> PNP [extracellular]

1446. HMR_7691
   ATP [cytosol] + cAMP [cytosol] + H2O [cytosol] -> ADP [cytosol] + cAMP [extracellular] + Pi [cytosol]
   Genes: ABCC5 or ABCC4

1447. HMR_7692
   ATP [cytosol] + cGMP [cytosol] + H2O [cytosol] -> ADP [cytosol] + cGMP [extracellular] + Pi [cytosol]
   Genes: ABCC5 or ABCC4

1448. HMR_7735
   heme [cytosol] <-> heme [extracellular]
   Genes: SLC46A1
   Evidence: PMID 17129779

1449. HMR_7896
   ethanolamine [cytosol] <-> ethanolamine [extracellular]

1450. HMR 7898
   ITP [cytosol] <-> ITP [extracellular]

1451. HMR 7900
   dITP [cytosol] <-> dITP [extracellular]

1452. HMR_7964
   ATP [cytosol] + estrone-glucuronide [cytosol] + H2O [cytosol] -> ADP [cytosol] + estrone-glucuronide [extracellular] + Pi [cytosol]
   Genes: ABCC3

1453. HMR_7967
   androsterone-glucuronide [cytosol] + ATP [cytosol] + H2O [cytosol] -> ADP [cytosol] + androsterone-glucuronide [extracellular] + Pi [cytosol]
   Genes: ABCC1 or ENSG00000278183

1454. HMR_7982
   ATP [cytosol] + etiocholan-3alpha-ol-17-one 3-glucuronide [cytosol] + H2O [cytosol] -> ADP [cytosol] + etiocholan-3alpha-ol-17-one 3-glucuronide [extracellular] + Pi [cytosol]
   Genes: ABCC1 or ENSG00000278183

1455. HMR_7986
   16-glucuronide-estriol [cytosol] + ATP [cytosol] + H2O [cytosol] -> 16-glucuronide-estriol [extracellular] + ADP [cytosol] + Pi [cytosol]
   Genes: ABCC1 or ENSG00000278183

1456. HMR_7990
   5alpha-dihydrotestosterone-glucuronide [cytosol] + ATP [cytosol] + H2O [cytosol] -> 5alpha-dihydrotestosterone-glucuronide [extracellular] + ADP [cytosol] + Pi [cytosol]
   Genes: ABCC1 or ENSG00000278183

1457. HMR_7994
   vitamin D2 [cytosol] <-> vitamin D2 [extracellular]

1458. HMR_8031
   debrisoquin [cytosol] <-> debrisoquin [extracellular]
   Genes: SLC22A2

1459. HMR_8039
   coumarin [cytosol] <-> coumarin [extracellular]

1460. HMR_8042
   antipyrine [cytosol] <-> antipyrine [extracellular]

1461. HMR_8048
   paclitaxel [cytosol] <-> paclitaxel [extracellular]

1462. HMR_8051
   tolbutamide [cytosol] <-> tolbutamide [extracellular]

1463. HMR_8054
   nifedipine [cytosol] <-> nifedipine [extracellular]

1464. HMR_8057
   ebastine [cytosol] <-> ebastine [extracellular]

1465. HMR_8214
   digalactosylceramidesulfate [cytosol] <-> digalactosylceramidesulfate [extracellular]

1466. HMR_8225
   acetyl-CoA [cytosol] <-> acetyl-CoA [Golgi apparatus]
   Genes: SLC33A1

1467. HMR_8340
   L-arabinose [cytosol] <-> L-arabinose [extracellular]

1468. HMR_8354
   4-aminobutyrate [extracellular] + H+ [extracellular] -> 4-aminobutyrate [cytosol] + H+ [cytosol]
   Genes: SLC36A1

1469. HMR_8364
   acetone [extracellular] + H+ [extracellular] -> acetone [cytosol] + H+ [cytosol]
   Genes: SLC16A7 or SLC16A3 or SLC16A1 or ENSG00000281917

1470. HMR_8365
   acetone [cytosol] + H+ [inner mitochondria] -> acetone [mitochondria] + H+ [mitochondria]
   Genes: SLC16A1 or ENSG00000281917

1471. HMR 8374
   chitin-component [cytosol] <-> chitin-component [extracellular]

1472. HMR 8567
   maltodecaose [cytosol] <-> maltodecaose [extracellular]

1473. HMR_8586
   maltose [cytosol] <-> maltose [extracellular]
   Genes: SLC2A3

1474. HMR_8595
   limonene [cytosol] <-> limonene [extracellular]

1475. HMR_8600
   (+)-alpha-pinene [cytosol] <-> (+)-alpha-pinene [extracellular]

1476. HMR_8612
   aquacob(III)alamin [extracellular] -> aquacob(III)alamin [cytosol]

1477. HMR_8636
   cytosine [cytosol] <-> cytosine [extracellular]
   Genes: SLC29A2

1478. HMR_8678
   cortisol [cytosol] <-> cortisol [extracellular]

1479. HMR_8732
   3 Na+ [extracellular] + selenate [extracellular] -> 3 Na+ [cytosol] + selenate [cytosol]
   Genes: SLC13A1

1480. HMR_8760
   D-tagatose [extracellular] -> D-tagatose [cytosol]

1481. HMR_8846
   dehydroascorbic acid [cytosol] <-> dehydroascorbic acid [extracellular]
   Genes: SLC2A3 or SLC2A1 or SLC2A4

1482. HMR_8850
   ATP [cytosol] + H2O [cytosol] + testosterone glucuronide [cytosol] -> ADP [cytosol] + Pi [cytosol] + testosterone glucuronide [extracellular]
   Genes: ABCC1 or ENSG00000278183

1483. HMR_8867
   D-xylose [cytosol] <-> D-xylose [extracellular]
   Genes: SLC2A3

1484. HMR_8889
   betaine [extracellular] + 2 Na+ [extracellular] -> betaine [cytosol] + 2 Na+ [cytosol]
   Genes: SLC6A12

1485. HMR_8901
   GQ1b [cytosol] <-> GQ1b [extracellular]

1486. HMR_8925
   Na+ [extracellular] + NH3 [cytosol] -> Na+ [cytosol] + NH3 [extracellular]
   Genes: SLC9A3 or SLC9A1 or SLC9A2 or ENSG00000281861

1487. HMR_8929
   D-proline [extracellular] + H+ [extracellular] -> D-proline [cytosol] + H+ [cytosol]
   Genes: SLC36A1

1488. HMR_8930
   ATP [cytosol] + H2O [cytosol] + 2 Na+ [extracellular] + pantothenate [extracellular] -> ADP [cytosol] + 2 Na+ [cytosol] + pantothenate [cytosol] + Pi [cytosol]
   Genes: SLC5A6

1489. HMR_8931
   progesterone [cytosol] <-> progesterone [extracellular]

1490. HMR_9173
   XTP [cytosol] <-> XTP [extracellular]

1491. HMR 9178
   etiocholanolone [cytosol] <-> etiocholanolone [extracellular]

1492. HMR_9182
   D-arginine [cytosol] <-> D-arginine [extracellular]

1493. HMR_9183
   ADP-glucose [cytosol] <-> ADP-glucose [extracellular]

1494. HMR 9184
   ADP-mannose [cytosol] <-> ADP-mannose [extracellular]

1495. HMR 9185
   D-ribulose [cytosol] <-> D-ribulose [extracellular]

1496. HMR_9192
   adrenaline [cytosol] <-> adrenaline [extracellular]
   Genes: SLC22A2 or SLC29A4 or SLC22A1

1497. HMR_9607
   2 Na+ [extracellular] + pantothenate [extracellular] -> 2 Na+ [cytosol] + pantothenate [cytosol]
   Genes: SLC5A6

1498. HMR 9608
   lipoic acid [extracellular] + 2 Na+ [extracellular] -> lipoic acid [cytosol] + 2 Na+ [cytosol]
   Genes: SLC5A6

1499. HMR 9609
   biotin [extracellular] + 2 Na+ [extracellular] -> biotin [cytosol] + 2 Na+ [cytosol]
   Genes: SLC5A6

1500. HMR_9618
   1-methylnicotinamide [cytosol] <-> 1-methylnicotinamide [extracellular]
   Genes: SLC22A2 or SLC22A1

1501. HMR 9619
   creatinine [extracellular] + H+ [extracellular] -> creatinine [cytosol] + H+ [cytosol]
   Genes: SLC47A1 or SLC47A2

1502. HMR_4312
   D-glucitol [cytosol] <-> D-glucitol [extracellular]
   Genes: ARCN1 or COPE or COPA or COPB1 or COPG2 or COPG1 or COPB2

1503. HMR_0578
   acyl-CoA-CL pool [cytosol] -> acyl-CoA-CL pool [mitochondria]
   Evidence: PMID 1550861

1504. HMR 0962
   5(S)-HPETE [cytosol] <-> 5(S)-HPETE [mitochondria]

1505. HMR_1145
   5-oxo-6-trans-LTB4 [cytosol] <-> 5-oxo-6-trans-LTB4 [mitochondria]

1506. HMR 1243
   20-COOH-10,11-dihydro-LTB4 [cytosol] <-> 20-COOH-10,11-dihydro-LTB4 [mitochondria]

1507. HMR_1925
   cholesterol-STAR [cytosol] <-> cholesterol-STAR [mitochondria]

1508. HMR_1936
   pregnenolone [cytosol] <-> pregnenolone [mitochondria]

1509. HMR_1997
   cortisol [cytosol] <-> cortisol [mitochondria]

1510. HMR_2116
   vitamin D3 [cytosol] + H+ [inner mitochondria] -> H+ [mitochondria] + vitamin D3 [mitochondria]
   Genes: FOSL1

1511. HMR_2141, EC 1.14.13.126
   calcitriol + H+ + NADPH + O2 -> calcitetrol + H2O + NADP+  (mitochondria)
   Genes: CYP24A1

1512. HMR_3762
   2-methyl-3-oxopropanoate [cytosol] <-> 2-methyl-3-oxopropanoate [mitochondria]

1513. HMR 4266
   nicotinamide D-ribonucleotide [cytosol] <-> nicotinamide D-ribonucleotide [mitochondria]

1514. HMR_4720
   pantetheine [cytosol] <-> pantetheine [mitochondria]

1515. HMR_4729
   N-pantothenoylcysteine [cytosol] <-> N-pantothenoylcysteine [mitochondria]

1516. HMR_4743
   5-aminolevulinate [cytosol] <-> 5-aminolevulinate [mitochondria]

1517. HMR_4754
   protoporphyrinogen IX [cytosol] -> protoporphyrinogen IX [mitochondria]
   Genes: ABCB6

1518. HMR 4756
   protoporphyrin [cytosol] <-> protoporphyrin [mitochondria]
   Genes: ABCB6

1519. HMR_4760
   heme [cytosol] <-> heme [mitochondria]
   Genes: ABCB6
   Evidence: PMID 17785948

1520. HMR_4843
   GDP [cytosol] + GTP [mitochondria] <-> GDP [mitochondria] + GTP [cytosol]
   Genes: ALDH3A1 or ALDH3B2 or ALDH1A3
   Evidence: PMID 11078702

1521. HMR_4888
   H2O [cytosol] <-> H2O [mitochondria]
   Genes: AQP8
   Evidence: PMID 3888072, 4684694

1522. HMR_4914
   CoA [cytosol] <-> CoA [mitochondria]
   Genes: SLC25A16
   Evidence: PMID 14598172

1523. HMR_4951
   urea [cytosol] <-> urea [mitochondria]
   Genes: AQP9
   Evidence: PMID 10505683, 10747366, 11546670, 12571750, 12856182, 8514890, 9124577

1524. HMR_4979
   thymine [cytosol] -> thymine [mitochondria]
   Evidence: PMID 12838422, 168203, 3728675, 8438778, 12006583, 14747464, 16595656, 17187757, 17279066, 6778226, 7479738, 7419607, 1260500

1525. HMR_4997
   deoxyguanosine [cytosol] -> deoxyguanosine [mitochondria]
   Genes: SLC29A1 or SLC29A2
   Evidence: PMID 12006583, 16595656, 17187757, 3566277

1526. HMR_5022
   NH4+ [cytosol] <-> NH4+ [mitochondria]
   Genes: RHAG or RHBG or RHCG

1527. HMR_5036
   guanosine [mitochondria] -> guanosine [cytosol]
   Genes: SLC29A1
   Evidence: PMID 12838422, 12006583, 14747464, 16595656, 17187757, 17279066, 7479738

1528. HMR_5037
   guanosine [cytosol] <-> guanosine [extracellular]
   Genes: SLC29A1 or SLC29A2
   Evidence: PMID 12838422, 12006583, 14747464, 16595656, 17187757, 17279066, 7479738

1529. HMR_7729
   guanosine [cytosol] <-> guanosine [lysosome]
   Genes: SLC29A3

1530. HMR_5043
   Pi [cytosol] + H+ [inner mitochondria] -> H+ [mitochondria] + Pi [mitochondria]
   Genes: SLC25A3
   Evidence: PMID 14598172, 18406340, 2670944, 8132483

1531. HMR_5222
   mitoApo-[ACP] [cytosol] -> mitoApo-[ACP] [mitochondria]

1532. HMR_5225
   STAR [mitochondria] -> STAR [cytosol]

1533. HMR_5227
   apocytochrome-C [cytosol] <-> apocytochrome-C [mitochondria]

1534. HMR_6328
   ADP [cytosol] + ATP [mitochondria] <-> ADP [mitochondria] + ATP [cytosol]
   Genes: SLC25A5 or SLC25A4 or ENSG00000169100
   Evidence: PMID 1459, 18406340, 8132483, 14598172

1535. HMR_6338
   ATP [mitochondria] + dATP [cytosol] -> ATP [cytosol] + dATP [mitochondria]
   Genes: SLC25A19
   Evidence: PMID 14598172

1536. HMR_6339
   ATP [mitochondria] + dGTP [cytosol] -> ATP [cytosol] + dGTP [mitochondria]
   Genes: SLC25A19
   Evidence: PMID 14598172

1537. HMR_6340
   ATP [mitochondria] + dUTP [cytosol] -> ATP [cytosol] + dUTP [mitochondria]
   Genes: SLC25A19
   Evidence: PMID 14598172

1538. HMR_6341
   ADP [mitochondria] + dATP [cytosol] -> ADP [cytosol] + dATP [mitochondria]
   Genes: SLC25A19
   Evidence: PMID 14598172

1539. HMR_6342
   ADP [mitochondria] + dGTP [cytosol] -> ADP [cytosol] + dGTP [mitochondria]
   Genes: SLC25A19
   Evidence: PMID 14598172

1540. HMR_6343
   ADP [mitochondria] + dUTP [cytosol] -> ADP [cytosol] + dUTP [mitochondria]
   Genes: SLC25A19
   Evidence: PMID 14598172

1541. HMR_6389
   Pi [mitochondria] + sn-glycerol-3-phosphate [cytosol] -> Pi [cytosol] + sn-glycerol-3-phosphate [mitochondria]
   Genes: SLC37A1
   Evidence: PMID 12811562

1542. HMR_6431
   13-carboxy-alpha-tocotrienol [cytosol] -> 13-carboxy-alpha-tocotrienol [mitochondria]

1543. HMR_6438
   3-carboxy-alpha-chromanol [cytosol] <-> 3-carboxy-alpha-chromanol [mitochondria]

1544. HMR_6446
   13-carboxy-gamma-tocotrienol [cytosol] -> 13-carboxy-gamma-tocotrienol [mitochondria]

1545. HMR_6454
   gamma-carboxyethyl-hydroxychroman [mitochondria] -> gamma-carboxyethyl-hydroxychroman [cytosol]

1546. HMR_6469
   13-carboxy-gamma-tocopherol [cytosol] -> 13-carboxy-gamma-tocopherol [mitochondria]

1547. HMR_6481
   13-carboxy-alpha-tocopherol [cytosol] -> 13-carboxy-alpha-tocopherol [mitochondria]

1548. HMR_6902
   all-trans-decaprenyl-diphosphate [cytosol] <-> all-trans-decaprenyl-diphosphate [mitochondria]

1549. HMR_7638
   H+ [inner mitochondria] -> H+ [mitochondria]
   Genes: SLC25A14 or UCP1 or SLC25A27 or UCP3 or UCP2

1550. HMR 7757
   succinyl-CoA [cytosol] + H+ [inner mitochondria] -> H+ [mitochondria] + succinyl-CoA [mitochondria]
   Genes: DBI

1551. HMR_7769
   SAH [cytosol] + SAM [mitochondria] <-> SAH [mitochondria] + SAM [cytosol]
   Genes: SLC25A26 or ENSG00000282739
   Evidence: PMID 14674884

1552. HMR_7833
   ATP [mitochondria] + dTTP [cytosol] -> ATP [cytosol] + dTTP [mitochondria]
   Genes: SLC25A19

1553. HMR_7834
   ADP [mitochondria] + dTTP [cytosol] -> ADP [cytosol] + dTTP [mitochondria]
   Genes: SLC25A19

1554. HMR_7845
   ADP [mitochondria] + dCTP [cytosol] -> ADP [cytosol] + dCTP [mitochondria]
   Genes: SLC25A19

1555. HMR_7846
   ATP [mitochondria] + dCTP [cytosol] -> ATP [cytosol] + dCTP [mitochondria]
   Genes: SLC25A19

1556. HMR_7995
   vitamin D2 [cytosol] <-> vitamin D2 [mitochondria]

1557. HMR_8089
   L-3-amino-isobutanoate [mitochondria] -> L-3-amino-isobutanoate [cytosol]
   Genes: ABAT

1558. HMR_8356
   acetaldehyde [cytosol] <-> acetaldehyde [mitochondria]

1559. HMR_8438
   dimethylglycine [cytosol] <-> dimethylglycine [mitochondria]

1560. HMR 8505
   lactaldehyde [cytosol] <-> lactaldehyde [mitochondria]

1561. HMR 8510
   (R)-S-lactoylglutathione [cytosol] <-> (R)-S-lactoylglutathione [mitochondria]

1562. HMR_8562
   indole-3-acetaldehyde [cytosol] <-> indole-3-acetaldehyde [mitochondria]

1563. HMR_8614
   cob(II)alamin [cytosol] -> cob(II)alamin [mitochondria]
   Genes: ENSG00000151611

1564. HMR 8776
   hydroxypyruvate [cytosol] <-> hydroxypyruvate [mitochondria]

1565. HMR_8785
   imidazole-4-acetaldehyde [cytosol] <-> imidazole-4-acetaldehyde [mitochondria]

1566. HMR_1144
   5-oxo-6-trans-LTB4 [cytosol] <-> 5-oxo-6-trans-LTB4 [peroxisome]

1567. HMR 1242
   20-COOH-10,11-dihydro-LTB4 [cytosol] <-> 20-COOH-10,11-dihydro-LTB4 [peroxisome]

1568. HMR_1443
   (R)-mevalonate [cytosol] <-> (R)-mevalonate [peroxisome]
   Genes: SLC16A1 or ENSG00000281917
   Evidence: PMID 17180682

1569. HMR_2407
   (6Z,9Z,12Z,15Z,18Z)-tetracosapentaenoyl-CoA [cytosol] <-> (6Z,9Z,12Z,15Z,18Z)-tetracosapentaenoyl-CoA [peroxisome]
   Genes: ABCD1

1570. HMR_2509
   (6Z,9Z,12Z,15Z,18Z,21Z)-tetracosahexaenoyl-CoA [cytosol] <-> (6Z,9Z,12Z,15Z,18Z,21Z)-tetracosahexaenoyl-CoA [peroxisome]
   Genes: ABCD1

1571. HMR_3008
   ATP [cytosol] + H2O [cytosol] + propanoyl-CoA [cytosol] -> ADP [cytosol] + Pi [cytosol] + propanoyl-CoA [peroxisome]
   Genes: IDH3G or PDZD4 or ABCD1 or SLC6A8 or PNCK or DUSP9 or SSR4 or SRPK3 or BCAP31 or PLXNB3 or L1CAM
   Evidence: PMID 18619829

1572. HMR_3017
   (13Z)-eicosenoyl-CoA [cytosol] + ATP [cytosol] + H2O [cytosol] -> (13Z)-eicosenoyl-CoA [peroxisome] + ADP [cytosol] + Pi [cytosol]
   Genes: IDH3G or PDZD4 or ABCD1 or SLC6A8 or PNCK or DUSP9 or SSR4 or SRPK3 or BCAP31 or PLXNB3 or L1CAM
   Evidence: PMID 18619829

1573. HMR 3018
   tricosanoyl-CoA [cytosol] <-> tricosanoyl-CoA [peroxisome]
   Genes: ABCD1

1574. HMR_3020
   (15Z)-tetracosenoyl-CoA [cytosol] -> (15Z)-tetracosenoyl-CoA [peroxisome]
   Genes: ABCD1

1575. HMR 3021
   12,15,18,21-tetracosatetraenoyl-CoA [cytosol] <-> 12,15,18,21-tetracosatetraenoyl-CoA [peroxisome]
   Genes: ABCD1

1576. HMR_3022
   hexacosanoyl-CoA [cytosol] <-> hexacosanoyl-CoA [peroxisome]
   Genes: ABCD1
   Evidence: PMID 18757502

1577. HMR 3023
   hexacosenoyl-CoA [cytosol] -> hexacosenoyl-CoA [peroxisome]
   Genes: ABCD1

1578. HMR_3024
   (9Z,12Z,15Z,18Z,21Z)-tetracosapentaenoyl-CoA [cytosol] <-> (9Z,12Z,15Z,18Z,21Z)-tetracosapentaenoyl-CoA [peroxisome]
   Genes: ABCD1

1579. HMR_3025
   (9Z,12Z,15Z,18Z)-tetracosatetraenoyl-CoA [cytosol] <-> (9Z,12Z,15Z,18Z)-tetracosatetraenoyl-CoA [peroxisome]
   Genes: ABCD1

1580. HMR_3473
   AMP [peroxisome] + ATP [cytosol] -> AMP [cytosol] + ATP [peroxisome]
   Genes: SLC25A17
   Evidence: PMID 16756494, 9874197, 12445829, 14598172, 18406340, 9759482

1581. HMR_4393
   DHAP [cytosol] <-> DHAP [peroxisome]
   Evidence: PMID 17045662

1582. HMR_4908
   ADP [cytosol] + ATP [peroxisome] <-> ADP [peroxisome] + ATP [cytosol]
   Genes: NME1-NME2 or NME3 or NME4 or NME5 or NME7 or AK9 or NME6 or NME1 or NME2
   Evidence: PMID 1459, 18406340, 8132483, 14598172

1583. HMR_6928
   spermine [cytosol] <-> spermine [peroxisome]

1584. HMR_7590
   acylglycerone-phosphate [cytosol] <-> acylglycerone-phosphate [peroxisome]

1585. HMR_7596
   alkyl-glycerone-3-phosphate [cytosol] <-> alkyl-glycerone-3-phosphate [peroxisome]

1586. HMR_7705
   glycolate [cytosol] -> glycolate [peroxisome]

1587. HMR_8414
   O2- [cytosol] <-> O2- [peroxisome]

1588. HMR_8754
   hypoxanthine [cytosol] -> hypoxanthine [peroxisome]

1589. HMR_8756
   ethanol [cytosol] <-> ethanol [peroxisome]

1590. HMR_9181
   D-arginine [cytosol] <-> D-arginine [peroxisome]

1591. HMR_4274
   deamido-NAD [cytosol] <-> deamido-NAD [nucleus]

1592. HMR_4277
   NH3 [cytosol] <-> NH3 [nucleus]

1593. HMR_4535
   CMP-N-acetylneuraminate [cytosol] <-> CMP-N-acetylneuraminate [nucleus]
   Genes: SLC35A1

1594. HMR 6617
   thioredoxin [cytosol] <-> thioredoxin [nucleus]

1595. HMR_7653
   5-pp-inspP5 [cytosol] <-> 5-pp-inspP5 [nucleus]

1596. HMR_7664
   biocytin [cytosol] <-> biocytin [nucleus]

1597. HMR_7765
   SAM [cytosol] <-> SAM [nucleus]

1598. HMR_7767
   SAH [cytosol] <-> SAH [nucleus]

1599. HMR_7792
   GTP [cytosol] <-> GTP [nucleus]

1600. HMR_7796
   UTP [cytosol] <-> UTP [nucleus]
   Genes: (NUP160 and NUP133 and NUP37 and NUP98 and NUP107 and NUP43 and NUP85) or NUP50 or NUP188 or NUP93 or NUP88 or NUP155 or NUP153 or NUP214 or NUP210 or NUP42 or NUP54 or NUP58 or NUP210L or RANBP2 or NUP205 or NUP35 or NUP62CL or NUP62 or LENG9

1601. HMR_8024
   [protein]-L-lysine [cytosol] <-> [protein]-L-lysine [nucleus]

1602. HMR_8028
   [protein]-N6,N6,N6-trimethyl-L-lysine [nucleus] -> [protein]-N6,N6,N6-trimethyl-L-lysine [endoplasmic reticulum]

1603. HMR_8082
   cGMP [cytosol] <-> cGMP [nucleus]

1604. HMR_8412
   O2- [cytosol] <-> O2- [nucleus]

1605. HMR_8639
   DNA [cytosol] <-> DNA [nucleus]

1606. HMR_8789
   nicotinamide D-ribonucleotide [cytosol] <-> nicotinamide D-ribonucleotide [nucleus]

1607. HMR_8828
   PI pool [cytosol] <-> PI pool [nucleus]

1608. HMR_8840
   1D-myo-inositol-1,3,4,6-tetrakisphosphate [cytosol] <-> 1D-myo-inositol-1,3,4,6-tetrakisphosphate [nucleus]

1609. HMR_8844
   1D-myo-inositol-bisdiphosphate-tetrakisphosphate [cytosol] <-> 1D-myo-inositol-bisdiphosphate-tetrakisphosphate [nucleus]

1610. HMR_8638
   se-adenosylselenomethionine [cytosol] <-> se-adenosylselenomethionine [nucleus]

1611. HMR 0831
   GM1 [cytosol] <-> GM1 [lysosome]

1612. HMR 0913
   psychosine [cytosol] <-> psychosine [lysosome]

1613. HMR_0929
   PAPS [cytosol] <-> PAPS [lysosome]

1614. HMR_3987
   chitobiose [extracellular] -> chitobiose [lysosome]
   Evidence: PMID 17267599

1615. HMR_4907
   ADP [lysosome] + ATP [cytosol] -> ADP [cytosol] + ATP [lysosome]
   Genes: NME1-NME2 or NME3 or NME4 or NME5 or NME7 or AK9 or NME6 or NME1 or NME2
   Evidence: PMID 1459, 18406340, 8132483, 14598172

1616. HMR_5047
   Pi [lysosome] -> Pi [cytosol]
   Genes: SLC25A19
   Evidence: PMID 8691743

1617. HMR_5048
   arginine [lysosome] -> arginine [cytosol]
   Genes: SLC36A1
   Evidence: PMID 17466261, 7718542, 10049700, 10072483, 10391915, 10574970, 11004451, 11311135, 11389679, 11557028, 11564694, 11742812, 11827462, 12117417, 12824232, 14574404, 14770310, 7690540, 9751058, 9759917, 12883891, 16288981, 1904693, 4424190, 6432599, 9868191, 15465786, 16082501

1618. HMR_5049
   asparagine [lysosome] -> asparagine [cytosol]
   Genes: SLC36A1
   Evidence: PMID 11452978

1619. HMR_5050
   aspartate [lysosome] -> aspartate [cytosol]
   Genes: SLC36A1

1620. HMR_5051
   cysteine [lysosome] -> cysteine [cytosol]
   Genes: SLC36A1
   Evidence: PMID 911815

1621. HMR_5052
   glutamine [lysosome] -> glutamine [cytosol]
   Genes: SLC36A1
   Evidence: PMID 11311135, 11742806, 15280038, 16785209, 9829974

1622. HMR_5053
   glycine [lysosome] -> glycine [cytosol]
   Genes: SLC36A1
   Evidence: PMID 16171773, 911815

1623. HMR_5054
   histidine [lysosome] -> histidine [cytosol]
   Genes: SLC36A1
   Evidence: PMID 14770310, 11004451, 15465786, 16082501, 17466261, 7718542, 10049700, 10072483, 10391915, 10574970, 11311135, 11389679, 11557028, 11564694, 11742812, 11827462, 12117417, 12824232, 14574404, 7690540, 9751058, 9759917, 12883891, 16288981, 1904693, 4424190, 6432599, 9868191

1624. HMR_5055
   leucine [lysosome] -> leucine [cytosol]
   Genes: SLC36A1
   Evidence: PMID 911815, 12930836, 16288981

1625. HMR_5056
   lysine [lysosome] -> lysine [cytosol]
   Genes: SLC36A1
   Evidence: PMID 17466261, 7718542, 10049700, 10072483, 10391915, 10574970, 11004451, 11311135, 11389679, 11557028, 11564694, 11742812, 11827462, 12117417, 12824232, 14574404, 14770310, 7690540, 9751058, 9759917, 12883891, 16288981, 1904693, 4424190, 6432599, 9868191, 15465786, 16082501

1626. HMR_5057
   methionine [lysosome] -> methionine [cytosol]
   Genes: SLC36A1
   Evidence: PMID 12930836, 16288981, 911815, 10049700, 10574970, 11389679, 11557028, 11564694, 12824232, 14574404

1627. HMR_5058
   phenylalanine [lysosome] -> phenylalanine [cytosol]
   Genes: SLC36A1
   Evidence: PMID 10049700, 10574970, 11389679, 11557028, 11564694, 12824232, 14574404

1628. HMR_5059
   proline [lysosome] -> proline [cytosol]
   Genes: SLC36A1
   Evidence: PMID 11004451, 911815

1629. HMR_5060
   serine [lysosome] -> serine [cytosol]
   Genes: SLC36A1
   Evidence: PMID 11004451, 911815

1630. HMR_5061
   tryptophan [lysosome] -> tryptophan [cytosol]
   Genes: SLC36A1

1631. HMR_5062
   tyrosine [lysosome] -> tyrosine [cytosol]
   Genes: OCA2 or SLC36A1 or ENSG00000277361
   Evidence: PMID 12930836, 16288981, 911815, 10049700, 10574970, 11389679, 11557028, 11564694, 12824232, 14574404

1632. HMR_5063
   valine [lysosome] -> valine [cytosol]
   Genes: SLC36A1

1633. HMR_5064
   alanine [lysosome] -> alanine [cytosol]
   Genes: SLC36A1
   Evidence: PMID 4684694, 911815

1634. HMR_5065
   isoleucine [lysosome] -> isoleucine [cytosol]
   Genes: SLC36A1
   Evidence: PMID 11004451, 11078698, 11311135, 11742806, 16785209, 911815

1635. HMR_5066
   threonine [lysosome] -> threonine [cytosol]
   Genes: SLC36A1
   Evidence: PMID 911815

1636. HMR_5067
   glutamate [lysosome] -> glutamate [cytosol]
   Genes: SLC36A1

1637. HMR_5201
   antitrypsin [extracellular] -> antitrypsin [lysosome]
   Evidence: PMID 12023832, 15843442, 2396980, 3578517, 7544533, 9160046

1638. HMR_5214
   haptoglobin [extracellular] -> haptoglobin [lysosome]

1639. HMR_7196
   H+ [cytosol] + N-acetylneuraminate [cytosol] <-> H+ [lysosome] + N-acetylneuraminate [lysosome]
   Genes: SLC17A5

1640. HMR_7224
   heparan sulfate proteoglycan [extracellular] -> heparan sulfate proteoglycan [lysosome]

1641. HMR_7374
   keratan sulfate I [extracellular] -> keratan sulfate I [lysosome]

1642. HMR_7430
   mannose [lysosome] -> mannose [cytosol]

1643. HMR_4973
   mannose [cytosol] <-> mannose [extracellular]
   Genes: SLC2A3 or SLC2A1 or SLC2A2
   Evidence: PMID 12750891

1644. HMR_4975
   mannose [extracellular] + Na+ [extracellular] -> mannose [cytosol] + Na+ [cytosol]
   Genes: SLC5A9

1645. HMR_7454
   keratan sulfate II (core 2-linked) [extracellular] -> keratan sulfate II (core 2-linked) [lysosome]

1646. HMR_7483
   keratan sulfate II (core 4-linked) [extracellular] -> keratan sulfate II (core 4-linked) [lysosome]